Porphyrin and chlorophyll metabolism in Limosilactobacillus mucosae
Subsystem of Limosilactobacillus_mucosae_MAG_01__testmultiplegenomes.RAST.fbamodel (TheMEMOLab/SalmonMicrobialGenomeAtlas_SMGA), a genome-scale metabolic model of Limosilactobacillus mucosae. It holds 12 reactions.
The model file names no subsystems; reactions are grouped by the subsystem or pathway that their identifiers have in BiGG, VMH, KEGG or MetaCyc, so a group may be only a fragment of its pathway.

reaction | equation | compartment | EC | gene rule | PMID
ATP:cobinamide Cobeta-adenosyltransferase | H+ + ATP + Cobinamide → Triphosphate + Adenosyl cobinamide | cytosol_0 | 2.5.1.17 | unknown gene | -
rxn04413 | GTP + Adenosyl cobinamide → H+ + GDP + Adenosyl cobinamide phosphate | cytosol_0 | 2.7.1.156 | unknown gene | -
Adenosyl cobinamide phosphate guanyltransferase | Adenosyl cobinamide phosphate + GTP → Adenosylcobinamide-GDP + H+ + PPi | cytosol_0 | 2.7.7.62 | unknown gene | -
Adenosylcobalamin 5'-phosphate synthase | Adenosylcobinamide-GDP + alpha-Ribazole → H+ + Calomide + GMP | cytosol_0 | 2.7.8.26 | unknown gene | -
5 aminolevulinate hydro lyase adding 5 aminolevulinate and cyclizing porphobilinogen forming | 2 5-Aminolevulinate → 2 H2O + Porphobilinogen + H+ | cytosol_0 | 4.2.1.24 | unknown gene | -
porphobilinogen 4 2 carboxyethyl 3 carboxymethylpyrrol 2 ylmethyltransferase hydrolysing | 4 Porphobilinogen + H2O → Hydroxymethylbilane + 4 NH3 | cytosol_0 | 2.5.1.61, 4.3.1.8 | unknown gene | -
Hydroxymethylbilane hydro-lyase(cyclizing) | Hydroxymethylbilane → H2O + UroporphyrinogenIII | cytosol_0 | 4.2.1.75 | unknown gene | -
S-Adenosyl-L-methionine:uroporphyrin-III C-methyltransferase | UroporphyrinogenIII + 2 S-Adenosyl-L-methionine → 2 S-Adenosyl-homocysteine + Precorrin 2 + H+ | cytosol_0 | 2.1.1.107 | unknown gene | -
S-Adenosyl-L-methionine:uroporphyrin-III C-methyltransferase | Precorrin 2 + NAD → NADH + 2 H+ + Sirohydrochlorin | cytosol_0 | 1.3.1.76 | unknown gene | -
S-Adenosyl-L-methionine:uroporphyrin-III C-methyltransferase | Sirohydrochlorin + Fe2+ → 2 H+ + Siroheme | cytosol_0 | 4.99.1.4 | unknown gene | -
Nicotinate nucleotide dimethylbenzimidazole phospho D ribosyltransferase | Nicotinate ribonucleotide + Dimethylbenzimidazole → Niacin + H+ + alpha-Ribazole 5'-phosphate | cytosol_0 | 2.4.2.21 | unknown gene | -
alpha-ribazole 5-phosphate phosphatase | alpha-Ribazole 5'-phosphate + H2O → alpha-Ribazole + Phosphate | cytosol_0 | 3.1.3.73 | unknown gene | -